Glycolysis / Gluconeogenesis in an organism or community that the file does not name
Subsystem of E. coli iJR904 (bioasp/meneco-pp), a genome-scale metabolic model of an organism or community that the file does not name. It holds 14 reactions.
The model file names no subsystems; reactions are grouped by the subsystem or pathway that their identifiers have in BiGG, VMH, KEGG or MetaCyc, so a group may be only a fragment of its pathway.

- D-Glycerate 2-phosphate <=> Phosphoenolpyruvate + H2O in the cytosol. Enolase (EC 4.2.1.11), no gene assigned.
- ADP C10H12N5O10P2 + H+ + Phosphoenolpyruvate => Pyruvate + ATP C10H12N5O13P3 in the cytosol. Pyruvate kinase (EC 2.7.1.40), no gene assigned.
- CoA + NAD+ + Pyruvate => CO2 + Acetyl-CoA + NADH in the cytosol. Pyruvate dehydrogenase (EC 1.2.1, 1.2.1.51, 1.2.4.1), no gene assigned.
- ATP C10H12N5O13P3 + H2O + Pyruvate => Phosphoenolpyruvate + 2 H+ + Phosphate + AMP C10H12N5O7P in the cytosol. Phosphoenolpyruvate synthase (EC 2.7.9.2), no gene assigned.
- Glycogen C6H10O5 + Phosphate => D-Glucose 1-phosphate in the cytosol. Glycogen phosphorylase, no gene assigned.
- D-Glucose 1-phosphate + H2O => Phosphate + glc-D in the cytosol. Glucose-1-phosphatase (EC 3.1.3.10), no gene assigned.
- ATP C10H12N5O13P3 + D-Glucose 1-phosphate + H+ => ADPglucose C16H23N5O15P2 + Diphosphate in the cytosol. Glucose-1-phosphate adenylyltransferase (EC 2.7.7.27), no gene assigned.
- D-Glucose 6-phosphate <=> D-Fructose 6-phosphate in the cytosol. Glucose-6-phosphate isomerase (EC 5.3.1.9), no gene assigned.
- D-Fructose 6-phosphate <=> Glyceraldehyde 3-phosphate + Dihydroxyacetone in the cytosol. Fructose 6-phosphate aldolase (EC 4.1.2), no gene assigned.
- D-Fructose 1,6-bisphosphate <=> Glyceraldehyde 3-phosphate + Dihydroxyacetone phosphate in the cytosol. Fructose-bisphosphate aldolase (EC 4.1.2.13), no gene assigned.
- Glyceraldehyde 3-phosphate + NAD+ + Phosphate <=> H+ + 3-Phospho-D-glyceroyl phosphate + NADH in the cytosol. Glyceraldehyde-3-phosphate dehydrogenase (EC 1.2.1.12, 1.2.1.59), no gene assigned.
- 3-Phospho-D-glycerate + ATP C10H12N5O13P3 <=> ADP C10H12N5O10P2 + 3-Phospho-D-glyceroyl phosphate in the cytosol. Phosphoglycerate kinase (EC 2.7.2.3), no gene assigned.
- ATP C10H12N5O13P3 + D-Fructose 6-phosphate => ADP C10H12N5O10P2 + H+ + D-Fructose 1,6-bisphosphate in the cytosol. Phosphofructokinase (EC 2.7.1.11), no gene assigned.
- D-Glycerate 2-phosphate <=> 3-Phospho-D-glycerate in the cytosol. Phosphoglycerate mutase (EC 5.4.2.1, 5.4.2.11, 5.4.2.12), no gene assigned.